Pentose and glucuronate interconversions in Brachyspira pilosicoli B2904
Subsystem of AGORA2 Brachyspira pilosicoli B2904, a genome-scale metabolic model of Brachyspira pilosicoli B2904, version 2.01. It holds 14 reactions and 16 genes.

1. arabinose-5-phosphate isomerase, EC 5.3.1.13
   D-ribulose 5-phosphate(2-) <=> D-Arabinose 5-phosphate  (cytosol)
   Genes: g.24488.CDS.224
   MetaNetX MNXR300

2. L-arabinitol:NADP oxidoreductase, EC 1.1.1.21
   L-arabinitol + NADP+ <=> L-arabinose + H+ + NADPH  (cytosol)
   Genes: g.24488.CDS.1743 or g.24488.CDS.524
   MetaNetX MNXR757

3. L-arabinose isomerase, EC 5.3.1.4
   L-arabinose <=> L-Ribulose  (cytosol)
   Genes: g.24488.CDS.866
   MetaNetX MNXR5440

4. glucuronate isomerase (D-glucuronate), EC 5.3.1.12
   D-glucuronate <=> D-Fructuronate  (cytosol)
   Genes: g.24488.CDS.67
   MetaNetX MNXR2849

5. Mannonate oxidoreductase, EC 1.1.1.57
   D-Mannonate + NAD+ <=> D-Fructuronate + H+ + NADH  (cytosol)
   Genes: g.24488.CDS.758
   MetaNetX MNXR3421

6. glucuronate isomerase (D-galacturonate), EC 5.3.1.12
   D-Galacturonate <=> D-Tagaturonate  (cytosol)
   Genes: g.24488.CDS.67
   MetaNetX MNXR84894

7. lacaldehyde reductase (R-propane-1,2-diol forming), EC 1.1.1.77
   H+ + (R)-lactaldehyde + NADH <=> (R)-propane-1,2-diol + NAD+  (cytosol)
   Genes: g.24488.CDS.1625
   MetaNetX MNXR30684

8. D-mannonate hydrolyase, EC 4.2.1.8
   D-Mannonate => 2-Dehydro-3-deoxy-D-gluconate + H2O  (cytosol)
   Genes: g.24488.CDS.145
   MetaNetX MNXR3617

9. 2-dehydro-3-deoxygluconokinase, EC 2.7.1.178, 2.7.1.45
   2-Dehydro-3-deoxy-D-gluconate + ATP => 2-Dehydro-3-deoxy-D-gluconate 6-phosphate + ADP + H+  (cytosol)
   Genes: 1133568.3.peg.894 or 1133568.3.peg.895

10. ATP:D-ribulose-5-phosphate 1-phosphotransferase, EC 2.7.1.19
   ATP + D-ribulose 5-phosphate(2-) <=> ADP + H+ + D-Ribulose 1,5-bisphosphate  (cytosol)
   Genes: g.24488.CDS.2386
   MetaNetX MNXR8268

11. L-ribulose-5-phosphate 3-epimerase, EC 5.1.3.22, 5.-.-.-
   L-Ribulose 5-phosphate <=> L-Xylulose 5-phosphate  (cytosol)
   Genes: 1133568.3.1625_38.peg
   MetaNetX MNXR5347

12. L-ribulose-phosphate 4-epimerase, EC 5.1.3.4
   L-Ribulose 5-phosphate <=> D-xylulose 5-phosphate(2-)  (cytosol)
   Genes: g.24488.CDS.1082 or g.24488.CDS.860
   MetaNetX MNXR4588

13. UDPglucoseNAD+ oxidoreductase, EC 1.1.1.22
   H2O + 2 NAD+ + UDPglucose <=> 3 H+ + 2 NADH + UDP-D-glucuronate  (cytosol)
   Genes: g.24488.CDS.1712
   MetaNetX MNXR70030

14. xylose isomerase, EC 5.3.1.5
   aldehydo-D-xylose <=> D-xylulose  (cytosol)
   Genes: g.24488.CDS.1869
   MetaNetX MNXR93714